One subsystem of EMBL GEMs Shuttleworthia satelles DSM 14600, a genome-scale metabolic model of Shuttleworthia satelles DSM 14600: 11 reactions and 10 genes.
The model file names no subsystems; reactions are grouped by the subsystem or pathway that their identifiers have in BiGG, VMH, KEGG or MetaCyc, so a group may be only a fragment of its pathway.

reaction | equation | compartment | EC | gene rule | PMID
N-Formyl-L-glutamate amidohydrolase | H2O + N-Formyl-L-glutamate => Formate + L-Glutamate + 2 H+ | cytosol | 3.5.1.68 | - | -
Histidinol-phosphate transaminase | L-Glutamate + 3-(Imidazol-4-yl)-2-oxopropyl phosphate => 2-Oxoglutarate + L-Histidinol phosphate | cytosol | 2.6.1.9 | WP_006906386.1 | -
Histidinol-phosphatase | H2O + L-Histidinol phosphate => L-Histidinol + Phosphate | cytosol | 3.1.3.15 | WP_083790746.1 | -
Histidinol dehydrogenase | H2O + L-Histidinol + 2 NAD+ => 3 H+ + L-Histidine + 2 NADH | cytosol | 1.1.1.23 | WP_006906196.1 | -
Phosphoribosylpyrophosphate synthetase | ATP + Alpha-D-Ribose 5-phosphate <=> AMP + H+ + 5-Phospho-alpha-D-ribose 1-diphosphate | cytosol | 2.7.6.1 | WP_006907222.1 | -
ATP phosphoribosyltransferase | ATP + 5-Phospho-alpha-D-ribose 1-diphosphate => Diphosphate + 1-(5-Phosphoribosyl)-ATP | cytosol | 2.4.2.17 | WP_006906197.1 | -
Phosphoribosyl-ATP pyrophosphatase | H2O + 1-(5-Phosphoribosyl)-ATP => H+ + Diphosphate + 1-(5-Phosphoribosyl)-AMP | cytosol | 3.6.1.31 | WP_006906193.1 | -
Phosphoribosyl-AMP cyclohydrolase | H2O + 1-(5-Phosphoribosyl)-AMP => 1-(5-Phosphoribosyl)-5-[(5-phosphoribosylamino)methylideneamino]imidazole-4-carboxamide | cytosol | 3.5.4.19 | WP_006906193.1 | -
1-(5-phosphoribosyl)-5-[(5-phosphoribosylamino)methylideneamino)imidazole-4-carboxamide isomerase | 1-(5-Phosphoribosyl)-5-[(5-phosphoribosylamino)methylideneamino]imidazole-4-carboxamide <=> 5-[(5-phospho-1-deoxyribulos-1-ylamino)methylideneamino]-1-(5-phosphoribosyl)imidazole-4-carboxamide | cytosol | 5.3.1.16 | WP_006905500.1 | -
Imidazole-glycerol-3-phosphate synthase | L-Glutamine + 5-[(5-phospho-1-deoxyribulos-1-ylamino)methylideneamino]-1-(5-phosphoribosyl)imidazole-4-carboxamide => 5-Amino-1-(5-Phospho-D-ribosyl)imidazole-4-carboxamide + D-erythro-1-(Imidazol-4-yl)glycerol 3-phosphate + L-Glutamate + H+ | cytosol | 4.1.3.- | WP_006905898.1 or WP_006905899.1 or (WP_006905898.1 and WP_006905899.1) | -
Imidazoleglycerol-phosphate dehydratase | D-erythro-1-(Imidazol-4-yl)glycerol 3-phosphate => H2O + 3-(Imidazol-4-yl)-2-oxopropyl phosphate | cytosol | 4.2.1.19 | WP_006906195.1 | -

Subsystem: Histidine metabolism